One subsystem of ijo1366_reduced (dmccloskey/SBaaS), a genome-scale metabolic model of Escherichia coli str. K-12 substr. MG1655: 15 reactions and 10 genes.

- 2 Undecaprenyl-diphospho-N-acetylmuramoyl-(N-acetylglucosamine)-L-ala-D-glu-meso-2,6-diaminopimeloyl-D-ala-D-ala [cytoplasm] → 2 Undecaprenyl diphosphate [cytoplasm] + 2 H+ [cytoplasm] + two linked disacharide pentapeptide murein units (uncrosslinked, middle of chain) [periplasm]. murein polymerizing transglycosylase, encoded by (mrcA [b3396] and murJ [b1069]) or (mrcB [b0149] and murJ [b1069]) or (murJ [b1069] and pbpC [b2519]).
- two linked disacharide pentapeptide murein units (uncrosslinked, middle of chain) → two disacharide linked murein units, pentapeptide crosslinked tetrapeptide (A2pm->D-ala) (middle of chain) + D-Alanine in the periplasm. murein crosslinking transpeptidase 1A:(A2pm->D-ala) (periplasm), encoded by ftsI [b0084] or mrdA [b0635] or mrcB [b0149] or mrcA [b3396].
- H2O + two disacharide linked murein units, pentapeptide crosslinked tetrapeptide (A2pm->D-ala) (middle of chain) → D-Alanine + two disacharide linked murein units, tetrapeptide corsslinked tetrapeptide (A2pm->D-ala) (middle of chain) in the periplasm. murein D,D-carboxypeptidase (murein5px4p) (periplasm) (EC 3.4.16.4), encoded by dacA [b0632] or dacB [b3182] or dacC [b0839] or dacD [b2010].
- H2O + two disacharide linked murein units, pentapeptide crosslinked tetrapeptide (A2pm->D-ala) (middle of chain) → two disacharide linked murein units, tripeptide crosslinked tetrapeptide (A2pm->D-ala) (middle of chain) + D-Alanyl-D-alanine in the periplasm. murein L,D-carboxypeptidase (murein5px4p) (periplasm) (EC 3.4.17.13), no gene assigned.
- two linked disacharide pentapeptide murein units (uncrosslinked, middle of chain) → D-Alanyl-D-alanine + two disacharide linked murein units, pentapeptide corsslinked tripeptide (A2pm->A2pm) (middle of chain) in the periplasm. murein crosslinking transpeptidase 1B:(A2pm->A2pm) (periplasm), encoded by mrcB [b0149] or mrcA [b3396].
- H2O + two disacharide linked murein units, pentapeptide corsslinked tripeptide (A2pm->A2pm) (middle of chain) → two disacharide linked murein units, tripeptide crosslinked tripeptide (A2pm->A2pm) (middle of chain) + D-Alanyl-D-alanine in the periplasm. murein L,D-carboxypeptidase (murein5px3p) (periplasm) (EC 3.4.17.13), no gene assigned.
- two linked disacharide pentapeptide murein units (uncrosslinked, middle of chain) + H2O → two linked disacharide pentapeptide and tetrapeptide murein units (uncrosslinked, middle of chain) + D-Alanine in the periplasm. murein D,D-carboxypeptidase (murein5p5p) (periplasm) (EC 3.4.16.4), encoded by dacA [b0632] or dacB [b3182] or dacC [b0839] or dacD [b2010].
- H2O + two linked disacharide pentapeptide and tetrapeptide murein units (uncrosslinked, middle of chain) → two linked disacharide tetrapeptide murein units (uncrosslinked, middle of chain) + D-Alanine in the periplasm. murein D,D-carboxypeptidase (murein5p4p) (periplasm) (EC 3.4.16.4), encoded by dacA [b0632] or dacB [b3182] or dacC [b0839] or dacD [b2010].
- two linked disacharide tetrapeptide murein units (uncrosslinked, middle of chain) + H2O → D-Alanine + two linked disacharide tetrapeptide and tripeptide murein units (uncrosslinked, middle of chain) in the periplasm. murein L,D-carboxypeptidase (murein4p4p) (periplasm) (EC 3.4.17.13), no gene assigned.
- H2O + two linked disacharide tetrapeptide and tripeptide murein units (uncrosslinked, middle of chain) → D-Alanine + two linked disacharide tripeptide murein units (uncrosslinked, middle of chain) in the periplasm. murein L,D-carboxypeptidase (murein4p3p) (periplasm) (EC 3.4.17.13), no gene assigned.
- H2O + two linked disacharide pentapeptide murein units (uncrosslinked, middle of chain) → two linked disacharide pentapeptide and tripeptide murein units (uncrosslinked, middle of chain) + D-Alanyl-D-alanine in the periplasm. murein L,D-carboxypeptidase (murein5p5p) (periplasm) (EC 3.4.17.13), no gene assigned.
- two linked disacharide pentapeptide and tripeptide murein units (uncrosslinked, middle of chain) + H2O → D-Alanine + two linked disacharide tetrapeptide and tripeptide murein units (uncrosslinked, middle of chain) in the periplasm. murein D,D-carboxypeptidase (murein5p3p) (periplasm) (EC 3.4.16.4), encoded by dacA [b0632] or dacB [b3182] or dacC [b0839] or dacD [b2010].
- Undecaprenyl-diphospho-N-acetylmuramoyl-(N-acetylglucosamine)-L-ala-D-glu-meso-2,6-diaminopimeloyl-D-ala-D-ala [cytoplasm] + two linked disacharide pentapeptide murein units (uncrosslinked, middle of chain) [periplasm] → Undecaprenyl diphosphate [cytoplasm] + H+ [cytoplasm] + three linked disacharide pentapeptide murein units (uncrosslinked, middle of chain) [periplasm]. murein polymerizing transglycosylase 2 (three linked units), encoded by (mrcA [b3396] and murJ [b1069]) or (mrcB [b0149] and murJ [b1069]) or (murJ [b1069] and pbpC [b2519]).
- three linked disacharide pentapeptide murein units (uncrosslinked, middle of chain) → 2 D-Alanine + three disacharide linked murein units (pentapeptide crosslinked tetrapeptide (A2pm->D-ala) tetrapeptide corsslinked tetrapeptide (A2pm->D-ala)) (middle of chain) in the periplasm. murein crosslinking transpeptidase 1A:(A2pm->D-ala) (periplasm), encoded by ftsI [b0084] or mrdA [b0635] or mrcA [b3396] or mrcB [b0149].
- three disacharide linked murein units (pentapeptide crosslinked tetrapeptide (A2pm->D-ala) tetrapeptide corsslinked tetrapeptide (A2pm->D-ala)) (middle of chain) + H2O → three disacharide linked murein units (tetrapeptide crosslinked tetrapeptide (A2pm->D-ala) & tetrapeptide corsslinked tetrapeptide (A2pm->D-ala)) (middle of chain) + D-Alanine in the periplasm. murein D,D-carboxypeptidase (murein5px4px4p) (periplasm) (EC 3.4.16.4), encoded by dacA [b0632] or dacB [b3182] or dacC [b0839] or dacD [b2010].

Subsystem: Murein Biosynthesis